Lysine metabolism in Clostridiaceae nov ERR2221328
Subsystem of AGORA2 Clostridiaceae nov ERR2221328, a genome-scale metabolic model of Clostridiaceae nov ERR2221328, version 2.01. It holds 6 reactions and 7 genes.

1. Acetyl-L,L-diaminopimelate aminotransferase, EC 2.6.1.-
   2-Oxoglutarate + N6-Acetyl-LL-2,6-diaminoheptanedioate <-> N Acetyl L 2 amino 6 oxopimelate + L-glutamate  (cytosol)
   Genes: ERR2221328.contigs.RAST.CDS.1939 or ERR2221328.contigs.RAST.CDS.2637
   MetaNetX MNXR36038

2. N-acetyl-L,L-diaminopimelate deacetylase irreversible
   H2O + N6-Acetyl-LL-2,6-diaminoheptanedioate -> LL-2,6-Diaminoheptanedioate + Acetate  (cytosol)
   Genes: ERR2221328.contigs.RAST.CDS.564

3. diaminopimelate epimerase, EC 5.1.1.7
   LL-2,6-Diaminoheptanedioate <-> meso-2,6-Diaminoheptanedioate  (cytosol)
   Genes: ERR2221328.contigs.RAST.CDS.2579
   MetaNetX MNXR1432

4. diaminopimelate decarboxylase, EC 4.1.1.20
   meso-2,6-Diaminoheptanedioate + H+ -> CO2 + L-lysine  (cytosol)
   Genes: ERR2221328.contigs.RAST.CDS.1194 or ERR2221328.contigs.RAST.CDS.2065
   MetaNetX MNXR1430

5. lysine decarboxylase, EC 4.1.1.18
   H+ + L-lysine -> 1,5-Diaminopentane + CO2  (cytosol)
   Genes: ERR2221328.contigs.RAST.CDS.1138
   MetaNetX MNXR3346

6. L-2-Amino-6-oxopimelate conversion to 2,3,4,5-Tetrahydrodipicolinate (spontaneous)
   L-2-Amino-6-oxopimelate -> H2O + H+ + 2,3,4,5-Tetrahydrodipicolinate  (cytosol)
   MetaNetX MNXR15641